Cutibacterium_acnes_KPA171202_SEED_model (Waschina/gapseqEval): Amino sugar and nucleotide sugar metabolism
Organism: Cutibacterium acnes KPA171202
14 reactions and 14 genes.
The model file names no subsystems; reactions are grouped by the subsystem or pathway that their identifiers have in BiGG, VMH, KEGG or MetaCyc, so a group may be only a fragment of its pathway.

1. CDPglucose 4,6-hydro-lyase, EC 4.2.1.45
   CDP-glucose => H2O + CDP-4-dehydro-6-deoxy-D-glucose  (cytosol_0)
   Genes: fig|267747.46.peg.2332 or fig|267747.46.peg.2331

2. CDP-3,6-dideoxy-D-glucose 2-epimerase, EC 5.1.3.10
   CDPparatose <=> CDPtyvelose  (cytosol_0)
   Genes: fig|267747.46.peg.163

3. N-Acetyl-D-glucosamine-6-phosphate amidohydrolase, EC 3.5.1.25
   H2O + N-Acetyl-D-glucosamine 6-phosphate <=> Acetate + D-Glucosamine phosphate  (cytosol_0)
   Genes: fig|267747.46.peg.529

4. D glucosamine 6 phosphate aminohydrolase ketol isomerizing, EC 3.5.99.6
   H2O + D-Glucosamine phosphate => NH3 + D-fructose-6-phosphate  (cytosol_0)
   Genes: fig|267747.46.peg.521

5. D-Glucosamine 1-phosphate 1,6-phosphomutase, EC 5.4.2.10
   D-Glucosamine1-phosphate <=> D-Glucosamine phosphate  (cytosol_0)
   Genes: fig|267747.46.peg.1958

6. UDP glucose 4 6 hydro lyase UDP 4 dehydro 6 deoxy D glucose forming, EC 4.2.1.76
   UDP-glucose <=> H2O + UDP-4-oxo-6-deoxy-D-glucose  (cytosol_0)
   Genes: fig|267747.46.peg.2507

7. N-Acetyl-D-glucosamine 6-phosphate 2-epimerase, EC 5.1.3.9
   N-Acetyl-D-glucosamine 6-phosphate <=> N-Acetylmannosamine 6-phosphate  (cytosol_0)
   Genes: fig|267747.46.peg.2156

8. UDP-N-acetylmuramate:NADP+ oxidoreductase, EC 1.1.1.158, 1.3.1.98
   NADP + UDP-MurNAc <=> NADPH + H+ + UDP-N-acetylglucosamine enolpyruvate  (cytosol_0)
   Genes: fig|267747.46.peg.2049

9. Phosphoenolpyruvate UDP N acetyl D glucosamine 1 carboxyvinyl transferase, EC 2.5.1.7
   UDP-N-acetylglucosamine + Phosphoenolpyruvate <=> Phosphate + UDP-N-acetylglucosamine enolpyruvate  (cytosol_0)
   Genes: fig|267747.46.peg.1330

10. Acetyl-CoA:D-glucosamine-1-phosphate N-acetyltransferase, EC 2.3.1.157
   Acetyl-CoA + D-Glucosamine1-phosphate => CoA + H+ + N-Acetyl-D-glucosamine1-phosphate  (cytosol_0)
   Genes: (fig|267747.46.peg.1014 or fig|267747.46.peg.580) and (fig|267747.46.peg.580 or fig|267747.46.peg.1014)

11. UTP:N-acetyl-alpha-D-glucosamine-1-phosphate uridylyltransferase, EC 2.7.7.23
   UTP + N-Acetyl-D-glucosamine1-phosphate <=> PPi + UDP-N-acetylglucosamine  (cytosol_0)
   Genes: ((fig|267747.46.peg.580 or fig|267747.46.peg.1014) and (fig|267747.46.peg.1014 or fig|267747.46.peg.580)) or fig|267747.46.peg.702

12. UDP-N-acetyl-D-glucosamine 2-epimerase, EC 3.2.1.183, 5.1.3.14
   H2O + UDP-N-acetylglucosamine => UDP + N-Acetyl-D-mannosamine  (cytosol_0)
   Genes: fig|267747.46.peg.163

13. UDP-N-acetyl-D-glucosamine 4-epimerase, EC 5.1.3.2, 5.1.3.7
   UDP-N-acetylglucosamine <=> UDP-N-acetyl-D-galactosamine  (cytosol_0)
   Genes: fig|267747.46.peg.73

14. UDP-N-acetyl-D-glucosamine 2-epimerase, EC 5.1.3.14
   UDP-N-acetylglucosamine <=> UDP-N-acetyl-D-mannosamine  (cytosol_0)
   Genes: fig|267747.46.peg.163